One carbon pool by folate in Arthrobacter arilaitensis (strain DSM 16368 / CIP 108037 / JCM 13566 / Re117)
Subsystem of Path2Models BMID000000141900, a genome-scale metabolic model of Arthrobacter arilaitensis (strain DSM 16368 / CIP 108037 / JCM 13566 / Re117). It holds 26 reactions and 24 genes.
The model assigns no subsystems; reactions are grouped by the KEGG pathway of their KEGG reaction, so a group may be only a fragment of its pathway. Arrows are two-way because the pipeline did not curate directions.

- (6R)-5,10-methylenetetrahydrofolate + dUMP ⇌ dTMP + dihydrofolate(2-) in the intracellular. 5,10-Methylenetetrahydrofolate:dUMP C-methyltransferase (EC 2.1.1.45), encoded by AARI_RS12895 [AARI_23850] or MetaCyc_GI6T_2584_MONOMER. KEGG R02101.
- H(+) + NADH(2-) + dihydrofolate(2-) ⇌ (6S)-5,6,7,8-tetrahydrofolate + NAD(+) in the intracellular. 5,6,7,8-tetrahydrofolate:NAD+ oxidoreductase (EC 1.5.1.3), encoded by AARI_RS12900 [AARI_23860]. KEGG R00936.
- H(+) + NADH(2-) + folate ⇌ dihydrofolate(2-) + NAD(+) in the intracellular. dihydrofolate:NAD+ oxidoreductase (EC 1.5.1.3), encoded by AARI_RS12900 [AARI_23860]. KEGG R02235.
- H(+) + dihydrofolate(2-) + NADPH ⇌ NADP(+) + (6S)-5,6,7,8-tetrahydrofolate in the intracellular. 5,6,7,8-tetrahydrofolate:NADP+ oxidoreductase (EC 1.5.1.3), encoded by AARI_RS12900 [AARI_23860] or MetaCyc_GI6T_2585_MONOMER. KEGG R00939.
- H(+) + NADPH + folate ⇌ dihydrofolate(2-) + NADP(+) in the intracellular. dihydrofolate:NADP+ oxidoreductase (EC 1.5.1.3), encoded by AARI_RS12900 [AARI_23860]. KEGG R02236.
- (6R)-5,10-methylenetetrahydrofolate + NADP(+) ⇌ (6R)-5,10-methenyltetrahydrofolate + NADPH in the intracellular. 5,10-methylenetetrahydrofolate:NADP+ oxidoreductase (EC 1.5.1.5), encoded by AARI_RS04030 [AARI_07070] or MetaCyc_GI6T_766_MONOMER. KEGG R01220.
- H2O + N(1)-(5-phospho-D-ribosyl)glycinamide(1-) + (6R)-5,10-methenyltetrahydrofolate ⇌ 2 H(+) + N(2)-formyl-N(1)-(5-phospho-D-ribosyl)glycinamide(2-) + (6S)-5,6,7,8-tetrahydrofolate in the intracellular. R04326 (EC 2.1.2.2), encoded by purN [AARI_06210]. KEGG R04326.
- H(+) + N(2)-formyl-N(1)-(5-phospho-D-ribosyl)glycinamide(2-) + (6S)-5,6,7,8-tetrahydrofolate ⇌ 10-formyltetrahydrofolate(2-) + N(1)-(5-phospho-D-ribosyl)glycinamide(1-) in the intracellular. 10-Formyltetrahydrofolate:5'-phosphoribosylglycinamide formyltransferase (EC 2.1.2.2), encoded by purN [AARI_06210] or purH [AARI_06280] or AARI_RS03715 [AARI_06420] or MetaCyc_GI6T_677_MONOMER. KEGG R04325.
- 10-formyltetrahydrofolate(2-) + 5-amino-1-(5-phospho-D-ribosyl)imidazole-4-carboxamide(2-) ⇌ 5-formamido-1-(5-phospho-D-ribosyl)imidazole-4-carboxamide(2-) + (6S)-5,6,7,8-tetrahydrofolate in the intracellular. 10-Formyltetrahydrofolate:5'-phosphoribosyl-5-amino-4-imidazolecarboxamide formyltransferase (EC 2.1.2.3), encoded by purH [AARI_06280] or purN [AARI_06210] or AARI_RS03715 [AARI_06420] or MetaCyc_GI6T_684_MONOMER. KEGG R04560.
- (6R)-5,10-methylenetetrahydrofolate + H2O + glycine ⇌ L-serine + (6S)-5,6,7,8-tetrahydrofolate in the intracellular. 5,10-Methylenetetrahydrofolate:glycine hydroxymethyltransferase (EC 2.1.2.1), encoded by glyA [AARI_26190] or glyA [AARI_27210] or gcvT [AARI_26210] or MetaCyc_GI6T_2824_MONOMER or MetaCyc_GI6T_2928_MONOMER. KEGG R00945.
- NH4(+) + dihydrolipoylprotein + (6R)-5,10-methylenetetrahydrofolate ⇌ (6S)-5,6,7,8-tetrahydrofolate + S(8)-aminomethyldihydrolipoylprotein in the intracellular. S-aminomethyldihydrolipoylprotein:(6S)-tetrahydrofolate aminomethyltransferase (ammonia-forming) (EC 2.1.2.10), encoded by gcvT [AARI_26210] or glyA [AARI_26190] or glyA [AARI_27210]. KEGG R04125.
- H2O + 10-formyltetrahydrofolate(2-) ⇌ H(+) + formate + (6S)-5,6,7,8-tetrahydrofolate in the intracellular. 10-Formyltetrahydrofolate amidohydrolase (EC 3.5.1.10), encoded by purU [AARI_07050] or purU [AARI_27160] or purU [AARI_32180] or MetaCyc_GI6T_764_MONOMER or MetaCyc_GI6T_2923_MONOMER or MetaCyc_GI6T_3480_MONOMER. KEGG R00944.
- ATP + formate + (6S)-5,6,7,8-tetrahydrofolate ⇌ 10-formyltetrahydrofolate(2-) + ADP + phosphate in the intracellular. Formate:tetrahydrofolate ligase (ADP-forming) (EC 3.5.4.9, 6.3.4.3), encoded by AARI_RS03715 [AARI_06420] or purN [AARI_06210] or purH [AARI_06280] or MetaCyc_GI6T_699_MONOMER. KEGG R00943.
- H2O + (6R)-5,10-methenyltetrahydrofolate ⇌ H(+) + 10-formyltetrahydrofolate(2-) in the intracellular. 5,10-Methenyltetrahydrofolate 5-hydrolase (decyclizing) (EC 3.5.4.9, 6.3.4.3), encoded by AARI_RS04030 [AARI_07070] or MetaCyc_GI6T_766_MONOMER. KEGG R01655.
- (6S)-5,6,7,8-tetrahydrofolate + N-formylmethionyl-tRNA(fMet) ⇌ 10-formyltetrahydrofolate(2-) + Met-tRNA(Met) in the intracellular. 10-Formyltetrahydrofolate:L-methionyl-tRNA N-formyltransferase (EC 2.1.2.9), encoded by fmt [AARI_19670]. KEGG R03940.
- 2 H(+) + 2 NADH(2-) + folate ⇌ (6S)-5,6,7,8-tetrahydrofolate + 2 NAD(+) in the intracellular. 5,6,7,8-tetrahydrofolate:NAD+ oxidoreductase (EC 1.5.1.3), encoded by AARI_RS12900 [AARI_23860]. KEGG R00937.
- (6R)-5,10-methylenetetrahydrofolate + NAD(+) ⇌ NADH(2-) + (6R)-5,10-methenyltetrahydrofolate in the intracellular. 5,10-methylenetetrahydrofolate:NAD+ oxidoreductase (EC 1.5.1.15, 1.5.1.5), encoded by AARI_RS04030 [AARI_07070] or MetaCyc_GI6T_766_MONOMER. KEGG R01218.
- H(+) + ATP + 5-Formyltetrahydrofolate ⇌ H(+) + (6R)-5,10-methenyltetrahydrofolate + ADP + phosphate in the intracellular. 5-Formyltetrahydrofolate cyclo-ligase (ADP-forming) (EC 6.3.3.2), encoded by AARI_RS12160 [AARI_22490]. KEGG R02301.
- H2O + (6R)-5,10-methenyltetrahydrofolate ⇌ H(+) + 5-Formyltetrahydrofolate in the intracellular. S-Aminomethyldihydrolipoylprotein:(6S)-tetrahydrofolate aminomethyltransferase (ammonia-forming) (EC 2.1.2.10), encoded by gcvT [AARI_26210]. KEGG R02300.
- H(+) + NADH(2-) + (6R)-5,10-methylenetetrahydrofolate ⇌ 5-methyltetrahydrofolate(2-) + NAD(+) in the intracellular. 5-methyltetrahydrofolate:NAD+ oxidoreductase (EC 1.5.1.20), no gene assigned. KEGG R07168.
- L-methionine zwitterion + (6S)-5,6,7,8-tetrahydrofolate ⇌ homocysteine zwitterion + 5-methyltetrahydrofolate(2-) in the intracellular. 5-Methyltetrahydrofolate:L-homocysteine S-methyltransferase (EC 2.1.1.13, 2.1.1.14), encoded by AARI_RS03985 [AARI_06970]. KEGG R00946.
- H(+) + 5-methyltetrahydrofolate(2-) + dimethyl sulfide ⇌ trimethylsulfonium + (6S)-5,6,7,8-tetrahydrofolate in the intracellular. Trimethylsulfonium:tetrahydrofolate N-methyltransferase (EC 2.1.1.19), no gene assigned. KEGG R02573.
- 2 H(+) + 2 NADPH + folate ⇌ 2 NADP(+) + (6S)-5,6,7,8-tetrahydrofolate in the intracellular. 5,6,7,8-tetrahydrofolate:NADP+ oxidoreductase (EC 1.5.1.3), encoded by AARI_RS12900 [AARI_23860]. KEGG R00940.
- L-glutamate + 5-formimidoyltetrahydrofolate(2-) ⇌ N-formimidoyl-L-glutamate(1-) + (6S)-5,6,7,8-tetrahydrofolate in the intracellular. 5-Formiminotetrahydrofolate:L-glutamate N-formiminotransferase (EC 2.1.2.5, 4.3.1.4), encoded by hutG [AARI_27660]. KEGG R02287.
- D-alanine zwitterion + (6R)-5,10-methylenetetrahydrofolate + H2O ⇌ 2-methylserine zwitterion + (6S)-5,6,7,8-tetrahydrofolate in the intracellular. 5,10-Methylenetetrahydrofolate:D-alanine 2-hydroxymethyltransferase (EC 2.1.2.7), encoded by glyA [AARI_26190] or gcvT [AARI_26210] or glyA [AARI_27210]. KEGG R01225.
- 2 H(+) + 2 reduced ferredoxin + (6R)-5,10-methylenetetrahydrofolate ⇌ 2 oxidized ferredoxin + 5-methyltetrahydrofolate(2-) in the intracellular. 5-methyltetrahydrofolate:ferredoxin oxidoreductase (EC 1.5.7.1), no gene assigned. KEGG R01217.